Eubacterium biforme DSM 3989 (cgj-tang/MAMBO_MCMC_run): Methionine and cysteine metabolism
Organism: Holdemanella biformis DSM 3989
5 reactions and 5 genes.
The model file names no subsystems; reactions are grouped by the subsystem or pathway that their identifiers have in BiGG, VMH, KEGG or MetaCyc, so a group may be only a fragment of its pathway.

1. S-adenosylhomocysteine nucleosidase reversible (AHCYSNS_r), EC 3.2.2.9
   S-Adenosyl-L-homocysteine + H2O ⇌ Adenine + S-Ribosyl-L-homocysteine  (cytosol)
   Genes: 0000000.0.peg.402 [g34]

2. L-methionine-S-oxide reductase, reversible (METSOXR1r), EC 1.8.4.13, 1.8.4.14
   L-Methionine Sulfoxide + Reduced thioredoxin ⇌ H2O + L-methionine + Oxidized thioredoxin  (cytosol)
   Genes: 0000000.0.peg.925 [g304]

3. cysteine synthase (Thiosulfate) (CYSS3r), EC 2.5.1.47
   O-Acetyl-L-serine + Reduced thioredoxin + thiosulfate(2-) ⇌ acetate + L-cysteine + H+ + Sulfite + Oxidized thioredoxin  (cytosol)
   Genes: 518637.5.peg.663 [g123]

4. 5 methyltetrahydropteroyltriglutamate homocysteine S methyltransferase (MTHPTGHM), EC 2.1.1.14
   5 Methyltetrahydropteroyltri L glutamate + L-homocysteine → L-methionine + Tetrahydropteroyltri L glutamate  (cytosol)
   Genes: 518637.5.peg.422 [g308]

5. Serine acetyltransferase (EC 2.3.1.30) (SERATi)
   Acetyl-CoA + L-serine → O-Acetyl-L-serine + CoA  (cytosol)
   Genes: 518637.5.peg.267 [g405]